One subsystem of Pantoea.dispersa_15_model (LanCong07/maize), a genome-scale metabolic model of Pantoea dispersa: 17 reactions and 1 gene.
The model file names no subsystems; reactions are grouped by the subsystem or pathway that their identifiers have in BiGG, VMH, KEGG or MetaCyc, so a group may be only a fragment of its pathway.

1. Chloramphenicol transport via TolC system
   Chloramphenicol [periplasm] + H+ [periplasm] => Chloramphenicol [extracellular space] + H+ [cytosol]
   Genes: bin4_SPAdes_re_assembly_contigs_fa_24
   MetaNetX MNXR96809

2. Doxorubicin transport via TolC system
   Doxorubicin [periplasm] + H+ [periplasm] => Doxorubicin [extracellular space] + H+ [cytosol]
   Genes: bin4_SPAdes_re_assembly_contigs_fa_24
   MetaNetX MNXR97761

3. Fusidic acid transport via TolC system
   Fusidic acid [periplasm] + H+ [periplasm] => Fusidic acid [extracellular space] + H+ [cytosol]
   Genes: bin4_SPAdes_re_assembly_contigs_fa_24
   MetaNetX MNXR99718

4. Tetracycline transport via TolC system
   H+ [periplasm] + Tetracycline [periplasm] => H+ [cytosol] + Tetracycline [extracellular space]
   Genes: bin4_SPAdes_re_assembly_contigs_fa_24
   MetaNetX MNXR104977

5. Novobiocin transport via diffusion (extracellular to periplasm)
   Novobiocin [extracellular space] <=> Novobiocin [periplasm]
   Genes: none (spontaneous)
   Rhea 35175, 35176; MetaNetX MNXR102008

6. Novobiocin transport via TolC system
   H+ [periplasm] + Novobiocin [periplasm] => H+ [cytosol] + Novobiocin [extracellular space]
   Genes: bin4_SPAdes_re_assembly_contigs_fa_24
   MetaNetX MNXR102009

Boundary reactions, extracellular space, both ways: Adenosine; Uridine.

Boundary reactions, periplasm, leaves the system: Cellulose (n=4 repeating units).

Boundary reactions, extracellular space, leaves the system: Dodecanoate (n-C12:0); Hexadecanoate (n-C16:0); Hexadecenoate (n-C16:1); Octadecanoate (n-C18:0); Octadecenoate (n-C18:1); Tetradecanoate (n-C14:0); Tetradecenoate (n-C14:1).

Boundary reactions, periplasm, both ways: 3 hydroxydecanoic acid.

Subsystem: Transport, Outer Membrane